One subsystem of unknown_taxon_SEED_model (freiburgermsu/CommScores), a genome-scale metabolic model of an organism or community that the file does not name: 19 reactions and 21 genes.
The model file names no subsystems; reactions are grouped by the subsystem or pathway that their identifiers have in BiGG, VMH, KEGG or MetaCyc, so a group may be only a fragment of its pathway.

1. (S)-3-Hydroxyhexadecanoyl-CoA:NAD+ oxidoreductase, EC 1.1.1.211, 1.1.1.35
   NAD + (S)-3-Hydroxyhexadecanoyl-CoA <-> NADH + H+ + 3-Oxopalmitoyl-CoA  (cytosol)
   Genes: PR1_S14_assembly.RAST.CDS.3422 or PR1_S14_assembly.RAST.CDS.4623

2. myristoyl-CoA:acetylCoA C-myristoyltransferase, EC 2.3.1.155, 2.3.1.16
   CoA + 3-Oxopalmitoyl-CoA -> Acetyl-CoA + Myristoyl-CoA  (cytosol)
   Genes: (PR1_S14_assembly.RAST.CDS.2739 or PR1_S14_assembly.RAST.CDS.2739_mRNA) or (PR1_S14_assembly.RAST.CDS.22 or PR1_S14_assembly.RAST.CDS.2219 or PR1_S14_assembly.RAST.CDS.2219_mRNA or PR1_S14_assembly.RAST.CDS.3139 or PR1_S14_assembly.RAST.CDS.3423 or PR1_S14_assembly.RAST.CDS.4545 or PR1_S14_assembly.RAST.CDS.4624 or PR1_S14_assembly.RAST.CDS.4624_mRNA)

3. butanoyl CoA acetyl CoA C butanoyltransferase, EC 2.3.1.16, 2.3.1.9
   Acetyl-CoA + Butyryl-CoA <-> CoA + 3-Oxohexanoyl-CoA  (cytosol)
   Genes: (PR1_S14_assembly.RAST.CDS.2739 or PR1_S14_assembly.RAST.CDS.2739_mRNA) or (PR1_S14_assembly.RAST.CDS.22 or PR1_S14_assembly.RAST.CDS.2219 or PR1_S14_assembly.RAST.CDS.2219_mRNA or PR1_S14_assembly.RAST.CDS.3139 or PR1_S14_assembly.RAST.CDS.3423 or PR1_S14_assembly.RAST.CDS.4545 or PR1_S14_assembly.RAST.CDS.4624 or PR1_S14_assembly.RAST.CDS.4624_mRNA) or (PR1_S14_assembly.RAST.CDS.3423 or PR1_S14_assembly.RAST.CDS.4545 or PR1_S14_assembly.RAST.CDS.5833 or PR1_S14_assembly.RAST.CDS.5833_mRNA)

4. (S)-Hydroxyhexanoyl-CoA:NAD+ oxidoreductase, EC 1.1.1.211, 1.1.1.35
   NAD + (S)-Hydroxyhexanoyl-CoA <-> NADH + H+ + 3-Oxohexanoyl-CoA  (cytosol)
   Genes: PR1_S14_assembly.RAST.CDS.3422 or PR1_S14_assembly.RAST.CDS.4623

5. (S)-Hydroxydecanoyl-CoA hydro-lyase, EC 4.2.1.17, 4.2.1.74
   (S)-Hydroxydecanoyl-CoA <-> H2O + (2E)-Decenoyl-CoA  (cytosol)
   Genes: (PR1_S14_assembly.RAST.CDS.2372 or PR1_S14_assembly.RAST.CDS.2372_mRNA or PR1_S14_assembly.RAST.CDS.3422 or PR1_S14_assembly.RAST.CDS.4285 or PR1_S14_assembly.RAST.CDS.4285_mRNA or PR1_S14_assembly.RAST.CDS.4623) or PR1_S14_assembly.RAST.CDS.2737

6. (S)-3-Hydroxydodecanoyl-CoA hydro-lyase, EC 4.2.1.17, 4.2.1.74
   (S)-3-Hydroxydodecanoyl-CoA <-> H2O + (2E)-Dodecenoyl-CoA  (cytosol)
   Genes: (PR1_S14_assembly.RAST.CDS.2372 or PR1_S14_assembly.RAST.CDS.2372_mRNA or PR1_S14_assembly.RAST.CDS.3422 or PR1_S14_assembly.RAST.CDS.4285 or PR1_S14_assembly.RAST.CDS.4285_mRNA or PR1_S14_assembly.RAST.CDS.4623) or PR1_S14_assembly.RAST.CDS.2737

7. (S)-3-Hydroxytetradecanoyl-CoA:NAD+ oxidoreductase, EC 1.1.1.211, 1.1.1.35
   NAD + (S)-3-Hydroxytetradecanoyl-CoA <-> NADH + H+ + 3-Oxotetradecanoyl-CoA  (cytosol)
   Genes: PR1_S14_assembly.RAST.CDS.3422 or PR1_S14_assembly.RAST.CDS.4623

8. Lauroyl-CoA:acetyl-CoA C-acyltransferase, EC 2.3.1.16
   CoA + 3-Oxotetradecanoyl-CoA -> Acetyl-CoA + Lauroyl-CoA  (cytosol)
   Genes: (PR1_S14_assembly.RAST.CDS.2739 or PR1_S14_assembly.RAST.CDS.2739_mRNA) or (PR1_S14_assembly.RAST.CDS.22 or PR1_S14_assembly.RAST.CDS.2219 or PR1_S14_assembly.RAST.CDS.2219_mRNA or PR1_S14_assembly.RAST.CDS.3139 or PR1_S14_assembly.RAST.CDS.3423 or PR1_S14_assembly.RAST.CDS.4545 or PR1_S14_assembly.RAST.CDS.4624 or PR1_S14_assembly.RAST.CDS.4624_mRNA)

9. (S)-3-Hydroxyhexadecanoyl-CoA hydro-lyase, EC 4.2.1.17, 4.2.1.74
   (S)-3-Hydroxyhexadecanoyl-CoA <-> H2O + (2E)-Hexadecenoyl-CoA  (cytosol)
   Genes: (PR1_S14_assembly.RAST.CDS.2372 or PR1_S14_assembly.RAST.CDS.2372_mRNA or PR1_S14_assembly.RAST.CDS.3422 or PR1_S14_assembly.RAST.CDS.4285 or PR1_S14_assembly.RAST.CDS.4285_mRNA or PR1_S14_assembly.RAST.CDS.4623) or PR1_S14_assembly.RAST.CDS.2737

10. (S)-Hydroxydecanoyl-CoA:NAD+ oxidoreductase, EC 1.1.1.211, 1.1.1.35
   NAD + (S)-Hydroxydecanoyl-CoA <-> NADH + H+ + 3-Oxodecanoyl-CoA  (cytosol)
   Genes: PR1_S14_assembly.RAST.CDS.3422 or PR1_S14_assembly.RAST.CDS.4623

11. Octanoyl-CoA:acetyl-CoA C-acyltransferase, EC 2.3.1.16
   CoA + 3-Oxodecanoyl-CoA -> Acetyl-CoA + Octanoyl-CoA  (cytosol)
   Genes: (PR1_S14_assembly.RAST.CDS.2739 or PR1_S14_assembly.RAST.CDS.2739_mRNA) or (PR1_S14_assembly.RAST.CDS.22 or PR1_S14_assembly.RAST.CDS.2219 or PR1_S14_assembly.RAST.CDS.2219_mRNA or PR1_S14_assembly.RAST.CDS.3139 or PR1_S14_assembly.RAST.CDS.3423 or PR1_S14_assembly.RAST.CDS.4545 or PR1_S14_assembly.RAST.CDS.4624 or PR1_S14_assembly.RAST.CDS.4624_mRNA)

12. (S)-Hydroxyoctanoyl-CoA hydro-lyase, EC 4.2.1.17, 4.2.1.74
   (S)-Hydroxyoctanoyl-CoA <-> H2O + (2E)-Octenoyl-CoA  (cytosol)
   Genes: (PR1_S14_assembly.RAST.CDS.2372 or PR1_S14_assembly.RAST.CDS.2372_mRNA or PR1_S14_assembly.RAST.CDS.3422 or PR1_S14_assembly.RAST.CDS.4285 or PR1_S14_assembly.RAST.CDS.4285_mRNA or PR1_S14_assembly.RAST.CDS.4623) or PR1_S14_assembly.RAST.CDS.2737

13. Palmitoyl-CoA hydrolase, EC 3.1.2.2, 3.1.2.22
   H2O + Palmitoyl-CoA -> CoA + H+ + Palmitate  (cytosol)
   Genes: PR1_S14_assembly.RAST.CDS.2503 or PR1_S14_assembly.RAST.CDS.2503_mRNA

14. (S)-3-Hydroxydodecanoyl-CoA:NAD+ oxidoreductase, EC 1.1.1.211, 1.1.1.35
   NAD + (S)-3-Hydroxydodecanoyl-CoA <-> NADH + H+ + 3-Oxododecanoyl-CoA  (cytosol)
   Genes: PR1_S14_assembly.RAST.CDS.3422 or PR1_S14_assembly.RAST.CDS.4623

15. Decanoyl-CoA:acetyl-CoA C-acyltransferase, EC 2.3.1.16
   CoA + 3-Oxododecanoyl-CoA -> Acetyl-CoA + Decanoyl-CoA  (cytosol)
   Genes: (PR1_S14_assembly.RAST.CDS.2739 or PR1_S14_assembly.RAST.CDS.2739_mRNA) or (PR1_S14_assembly.RAST.CDS.22 or PR1_S14_assembly.RAST.CDS.2219 or PR1_S14_assembly.RAST.CDS.2219_mRNA or PR1_S14_assembly.RAST.CDS.3139 or PR1_S14_assembly.RAST.CDS.3423 or PR1_S14_assembly.RAST.CDS.4545 or PR1_S14_assembly.RAST.CDS.4624 or PR1_S14_assembly.RAST.CDS.4624_mRNA)

16. (S)-3-Hydroxytetradecanoyl-CoA hydro-lyase, EC 4.2.1.17, 4.2.1.74
   (S)-3-Hydroxytetradecanoyl-CoA <-> H2O + (2E)-Tetradecenoyl-CoA  (cytosol)
   Genes: (PR1_S14_assembly.RAST.CDS.2372 or PR1_S14_assembly.RAST.CDS.2372_mRNA or PR1_S14_assembly.RAST.CDS.3422 or PR1_S14_assembly.RAST.CDS.4285 or PR1_S14_assembly.RAST.CDS.4285_mRNA or PR1_S14_assembly.RAST.CDS.4623) or PR1_S14_assembly.RAST.CDS.2737

17. (S)-Hydroxyhexanoyl-CoA hydro-lyase, EC 4.2.1.-, 4.2.1.17, 4.2.1.74
   (S)-Hydroxyhexanoyl-CoA <-> H2O + (2E)-Hexenoyl-CoA  (cytosol)
   Genes: (PR1_S14_assembly.RAST.CDS.2372 or PR1_S14_assembly.RAST.CDS.2372_mRNA or PR1_S14_assembly.RAST.CDS.3422 or PR1_S14_assembly.RAST.CDS.4285 or PR1_S14_assembly.RAST.CDS.4285_mRNA or PR1_S14_assembly.RAST.CDS.4623) or PR1_S14_assembly.RAST.CDS.2737

18. (S)-Hydroxyoctanoyl-CoA:NAD+ oxidoreductase, EC 1.1.1.211, 1.1.1.35
   NAD + (S)-Hydroxyoctanoyl-CoA <-> NADH + H+ + 3-Oxooctanoyl-CoA  (cytosol)
   Genes: PR1_S14_assembly.RAST.CDS.3422 or PR1_S14_assembly.RAST.CDS.4623

19. Hexanoyl-CoA:acetyl-CoA C-acyltransferase, EC 2.3.1.16
   CoA + 3-Oxooctanoyl-CoA -> Acetyl-CoA + Hexanoyl-CoA  (cytosol)
   Genes: (PR1_S14_assembly.RAST.CDS.2739 or PR1_S14_assembly.RAST.CDS.2739_mRNA) or (PR1_S14_assembly.RAST.CDS.22 or PR1_S14_assembly.RAST.CDS.2219 or PR1_S14_assembly.RAST.CDS.2219_mRNA or PR1_S14_assembly.RAST.CDS.3139 or PR1_S14_assembly.RAST.CDS.3423 or PR1_S14_assembly.RAST.CDS.4545 or PR1_S14_assembly.RAST.CDS.4624 or PR1_S14_assembly.RAST.CDS.4624_mRNA)

Genes: PR1_S14_assembly.RAST.CDS.3422, PR1_S14_assembly.RAST.CDS.4623, PR1_S14_assembly.RAST.CDS.2739, PR1_S14_assembly.RAST.CDS.2739_mRNA, PR1_S14_assembly.RAST.CDS.22, PR1_S14_assembly.RAST.CDS.2219, PR1_S14_assembly.RAST.CDS.2219_mRNA, PR1_S14_assembly.RAST.CDS.3139, PR1_S14_assembly.RAST.CDS.3423, PR1_S14_assembly.RAST.CDS.4545, PR1_S14_assembly.RAST.CDS.4624, PR1_S14_assembly.RAST.CDS.4624_mRNA, PR1_S14_assembly.RAST.CDS.2372, PR1_S14_assembly.RAST.CDS.2372_mRNA, PR1_S14_assembly.RAST.CDS.4285, PR1_S14_assembly.RAST.CDS.4285_mRNA, PR1_S14_assembly.RAST.CDS.2737, PR1_S14_assembly.RAST.CDS.2503, PR1_S14_assembly.RAST.CDS.2503_mRNA, PR1_S14_assembly.RAST.CDS.5833, PR1_S14_assembly.RAST.CDS.5833_mRNA

Subsystem: Fatty acid elongation